One subsystem of AGORA2 Escherichia coli KTE231, a genome-scale metabolic model of Escherichia coli KTE231, version 2.01: 1151 reactions (part 1 of 6).

1. 1,5-Diaminopentane diffusion extracellular to periplasm
   1,5-Diaminopentane [extracellular space] <=> 1,5-Diaminopentane [periplasm]

2. Lysine/Cadaverine antiporter, periplasmatic
   1,5-Diaminopentane [cytosol] + proton [periplasm] + L-lysine [periplasm] <=> 1,5-Diaminopentane [periplasm] + proton [cytosol] + L-lysine [cytosol]

3. L-lysine reversible transport via proton symport, periplasmatic
   proton [periplasm] + L-lysine [periplasm] <=> proton [cytosol] + L-lysine [cytosol]

4. L-lysine transport out via proton antiport (cytoplasm to extracellular), periplasmatic
   proton [periplasm] + L-lysine [cytosol] => proton [cytosol] + L-lysine [periplasm]

5. L-lysine diffusion extracellular to periplasm
   L-lysine [extracellular space] <=> L-lysine [periplasm]

6. 1,5-Diaminopentane (cadaverine) export, periplasmatic
   1,5-Diaminopentane [cytosol] => 1,5-Diaminopentane [periplasm]

7. 1-hydroxy S-ibuprofen-glucuronide diffusion extracellular to periplasm
   1-hydroxy S-ibuprofen-glucuronide [extracellular space] <=> 1-hydroxy S-ibuprofen-glucuronide [periplasm]

8. Glucuronate transport in via proton symport (in),1-hydroxy S-ibuprofen-glucuronide, periplasmatic
   1-hydroxy S-ibuprofen-glucuronide [periplasm] + proton [periplasm] => 1-hydroxy S-ibuprofen-glucuronide [cytosol] + proton [cytosol]

9. beta-glucuronidase reaction product export,1-hydroxy S-ibuprofen, periplasmatic
   1-hydroxy S-ibuprofen [cytosol] => 1-hydroxy S-ibuprofen [periplasm]

10. 1-hydroxy S-ibuprofen diffusion extracellular to periplasm
   1-hydroxy S-ibuprofen [extracellular space] <=> 1-hydroxy S-ibuprofen [periplasm]

11. 1-OH-midazolam-glucuronide diffusion extracellular to periplasm
   1-OH-midazolam-glucuronide [extracellular space] <=> 1-OH-midazolam-glucuronide [periplasm]

12. Glucuronate transport in via proton symport 1-OH-midazolam-glucuronide, periplasmatic
   1-OH-midazolam-glucuronide [periplasm] + proton [periplasm] => 1-OH-midazolam-glucuronide [cytosol] + proton [cytosol]

13. beta-glucuronidase reaction product export 1-OH-midazolam, periplasmatic
   1-OH-midazolam [cytosol] => 1-OH-midazolam [periplasm]

14. 1-OH-midazolam diffusion extracellular to periplasm
   1-OH-midazolam [extracellular space] <=> 1-OH-midazolam [periplasm]

15. 2-Dehydro-3-deoxy-D-gluconate diffusion extracellular to periplasm
   2-Dehydro-3-deoxy-D-gluconate [extracellular space] <=> 2-Dehydro-3-deoxy-D-gluconate [periplasm]

16. 2-dehydro-3-deoxy-D-gluconate transport via proton symport, reversible, periplasmatic
   2-Dehydro-3-deoxy-D-gluconate [periplasm] + proton [periplasm] <=> 2-Dehydro-3-deoxy-D-gluconate [cytosol] + proton [cytosol]

17. 2-Demethylmenaquinone 8 diffusion extracellular to periplasm
   2-Demethylmenaquinone 8 [extracellular space] <=> 2-Demethylmenaquinone 8 [periplasm]

18. 2-Demethylmenaquinone 8 uptake via ABC transporter, periplasmatic
   2-Demethylmenaquinone 8 [periplasm] + ATP [cytosol] + Water [cytosol] => 2-Demethylmenaquinone 8 [cytosol] + ADP [cytosol] + proton [cytosol] + hydrogenphosphate [cytosol]

19. 2-hydroxy-atorvastatin-acyl-glucuronide diffusion extracellular to periplasm
   2-hydroxy-atorvastatin-acyl-glucuronide [extracellular space] <=> 2-hydroxy-atorvastatin-acyl-glucuronide [periplasm]

20. Glucuronate transport in via proton symport 2-hydroxy-atorvastatin-acyl-glucuronide, periplasmatic
   2-hydroxy-atorvastatin-acyl-glucuronide [periplasm] + proton [periplasm] => 2-hydroxy-atorvastatin-acyl-glucuronide [cytosol] + proton [cytosol]

21. beta-glucuronidase reaction product export 2-hydroxy-atorvastatin-acid / ortho-hydroxy-atorvastatin acid, periplasmatic
   2-hydroxy-atorvastatin-acid / ortho-hydroxy-atorvastatin acid [cytosol] => 2-hydroxy-atorvastatin-acid / ortho-hydroxy-atorvastatin acid [periplasm]

22. 2-hydroxy-atorvastatin-acid / ortho-hydroxy-atorvastatin acid diffusion extracellular to periplasm
   2-hydroxy-atorvastatin-acid / ortho-hydroxy-atorvastatin acid [extracellular space] <=> 2-hydroxy-atorvastatin-acid / ortho-hydroxy-atorvastatin acid [periplasm]

23. 2-hydroxy-atorvastatin-lactone-glucuronide diffusion extracellular to periplasm
   2-hydroxy-atorvastatin-lactone-glucuronide [extracellular space] <=> 2-hydroxy-atorvastatin-lactone-glucuronide [periplasm]

24. Glucuronate transport in via proton symport 2-hydroxy-atorvastatin-lactone-glucuronide, periplasmatic
   2-hydroxy-atorvastatin-lactone-glucuronide [periplasm] + proton [periplasm] => 2-hydroxy-atorvastatin-lactone-glucuronide [cytosol] + proton [cytosol]

25. beta-glucuronidase reaction product export 2-hydroxy-atorvastatin-lactone / ortho-hydroxy-atorvastatin lactone, periplasmatic
   2-hydroxy-atorvastatin-lactone / ortho-hydroxy-atorvastatin lactone [cytosol] => 2-hydroxy-atorvastatin-lactone / ortho-hydroxy-atorvastatin lactone [periplasm]

26. 2-hydroxy-atorvastatin-lactone / ortho-hydroxy-atorvastatin lactone diffusion extracellular to periplasm
   2-hydroxy-atorvastatin-lactone / ortho-hydroxy-atorvastatin lactone [extracellular space] <=> 2-hydroxy-atorvastatin-lactone / ortho-hydroxy-atorvastatin lactone [periplasm]

27. 2-hydroxy S-ibuprofen-glucuronide diffusion extracellular to periplasm
   2-hydroxy S-ibuprofen-glucuronide [extracellular space] <=> 2-hydroxy S-ibuprofen-glucuronide [periplasm]

28. Glucuronate transport in via proton symport (in),2-hydroxy S-ibuprofen-glucuronide, periplasmatic
   2-hydroxy S-ibuprofen-glucuronide [periplasm] + proton [periplasm] => 2-hydroxy S-ibuprofen-glucuronide [cytosol] + proton [cytosol]

29. beta-glucuronidase reaction product export,2-hydroxy-S-ibuprofen, periplasmatic
   2-hydroxy-S-ibuprofen [cytosol] => 2-hydroxy-S-ibuprofen [periplasm]

30. 2-hydroxy-S-ibuprofen diffusion extracellular to periplasm
   2-hydroxy-S-ibuprofen [extracellular space] <=> 2-hydroxy-S-ibuprofen [periplasm]

31. 2-Oxobutanoate diffusion extracellular to periplasm
   2-Oxobutanoate [extracellular space] <=> 2-Oxobutanoate [periplasm]

32. 2-Oxobutanoate transport via proton symport, reversible, periplasmatic
   2-Oxobutanoate [periplasm] + proton [periplasm] <=> 2-Oxobutanoate [cytosol] + proton [cytosol]

33. 2-Hydroxy Carbamazepine Glucuronide diffusion extracellular to periplasm
   2-Hydroxy Carbamazepine Glucuronide [extracellular space] <=> 2-Hydroxy Carbamazepine Glucuronide [periplasm]

34. Glucuronate transport in via proton symport 2-Hydroxy Carbamazepine Glucuronide, periplasmatic
   2-Hydroxy Carbamazepine Glucuronide [periplasm] + proton [periplasm] => 2-Hydroxy Carbamazepine Glucuronide [cytosol] + proton [cytosol]

35. beta-glucuronidase reaction product export 2-Hydroxycarbamazepine, periplasmatic
   2-Hydroxycarbamazepine [cytosol] => 2-Hydroxycarbamazepine [periplasm]

36. 2-Hydroxycarbamazepine diffusion extracellular to periplasm
   2-Hydroxycarbamazepine [extracellular space] <=> 2-Hydroxycarbamazepine [periplasm]

37. 2-Hydroxymetronidazole Glucuronide diffusion extracellular to periplasm
   2-Hydroxymetronidazole Glucuronide [extracellular space] <=> 2-Hydroxymetronidazole Glucuronide [periplasm]

38. Glucuronate transport in via proton symport 2-Hydroxymetronidazole Glucuronide, periplasmatic
   2-Hydroxymetronidazole Glucuronide [periplasm] + proton [periplasm] => 2-Hydroxymetronidazole Glucuronide [cytosol] + proton [cytosol]

39. beta-glucuronidase reaction product export 2-Hydroxymetronidazole, periplasmatic
   2-Hydroxymetronidazole [cytosol] => 2-Hydroxymetronidazole [periplasm]

40. 2-Hydroxymetronidazole diffusion extracellular to periplasm
   2-Hydroxymetronidazole [extracellular space] <=> 2-Hydroxymetronidazole [periplasm]

41. L-dopa diffusion extracellular to periplasm
   L-dopa [extracellular space] <=> L-dopa [periplasm]

42. L-Dopa/Dopamine antiport, periplasmatic
   L-dopa [periplasm] + Dopamine [cytosol] <=> L-dopa [cytosol] + Dopamine [periplasm]

43. Dopamine diffusion extracellular to periplasm
   Dopamine [extracellular space] <=> Dopamine [periplasm]

44. 3-hydroxy S-ibuprofen-glucuronide diffusion extracellular to periplasm
   3-hydroxy S-ibuprofen-glucuronide [extracellular space] <=> 3-hydroxy S-ibuprofen-glucuronide [periplasm]

45. Glucuronate transport in via proton symport (in),3-hydroxy S-ibuprofen-glucuronide, periplasmatic
   3-hydroxy S-ibuprofen-glucuronide [periplasm] + proton [periplasm] => 3-hydroxy S-ibuprofen-glucuronide [cytosol] + proton [cytosol]

46. beta-glucuronidase reaction product export,3-hydroxy S-ibuprofen, periplasmatic
   3-hydroxy S-ibuprofen [cytosol] => 3-hydroxy S-ibuprofen [periplasm]

47. 3-hydroxy S-ibuprofen diffusion extracellular to periplasm
   3-hydroxy S-ibuprofen [extracellular space] <=> 3-hydroxy S-ibuprofen [periplasm]

48. beta-glucuronidase reaction product export 3-methoxy-acetaminophen, periplasmatic
   3-methoxy-acetaminophen [cytosol] => 3-methoxy-acetaminophen [periplasm]

49. 3-methoxy-acetaminophen diffusion extracellular to periplasm
   3-methoxy-acetaminophen [extracellular space] <=> 3-methoxy-acetaminophen [periplasm]

50. 3-Hydroxy Carbamazepine Glucuronide diffusion extracellular to periplasm
   3-Hydroxy Carbamazepine Glucuronide [extracellular space] <=> 3-Hydroxy Carbamazepine Glucuronide [periplasm]

51. Glucuronate transport in via proton symport 3-Hydroxy Carbamazepine Glucuronide, periplasmatic
   3-Hydroxy Carbamazepine Glucuronide [periplasm] + proton [periplasm] => 3-Hydroxy Carbamazepine Glucuronide [cytosol] + proton [cytosol]

52. beta-glucuronidase reaction product export 3-Hydroxycarbamazepine, periplasmatic
   3-Hydroxycarbamazepine [cytosol] => 3-Hydroxycarbamazepine [periplasm]

53. 3-Hydroxycarbamazepine diffusion extracellular to periplasm
   3-Hydroxycarbamazepine [extracellular space] <=> 3-Hydroxycarbamazepine [periplasm]

54. 3-Hydroxydesloratadine Glucuronide diffusion extracellular to periplasm
   3-Hydroxydesloratadine Glucuronide [extracellular space] <=> 3-Hydroxydesloratadine Glucuronide [periplasm]

55. Glucuronate transport in via proton symport 3-Hydroxydesloratadine Glucuronide, periplasmatic
   3-Hydroxydesloratadine Glucuronide [periplasm] + proton [periplasm] => 3-Hydroxydesloratadine Glucuronide [cytosol] + proton [cytosol]

56. beta-glucuronidase reaction product export 3-Hydroxydesloratadine, periplasmatic
   3-Hydroxydesloratadine [cytosol] => 3-Hydroxydesloratadine [periplasm]

57. 3-Hydroxydesloratadine diffusion extracellular to periplasm
   3-Hydroxydesloratadine [extracellular space] <=> 3-Hydroxydesloratadine [periplasm]

58. 3-Hydroxy N-Desethylamiodarone Glucuronide (3-Hydroxy_MDEA_Glc) (M15) diffusion extracellular to periplasm
   3-Hydroxy N-Desethylamiodarone Glucuronide (3-Hydroxy_MDEA_Glc) (M15) [extracellular space] <=> 3-Hydroxy N-Desethylamiodarone Glucuronide (3-Hydroxy_MDEA_Glc) (M15) [periplasm]

59. Glucuronate transport in via proton symport 3-Hydroxy N-Desethylamiodarone Glucuronide (3-Hydroxy_MDEA_Glc) (M15), periplasmatic
   3-Hydroxy N-Desethylamiodarone Glucuronide (3-Hydroxy_MDEA_Glc) (M15) [periplasm] + proton [periplasm] => 3-Hydroxy N-Desethylamiodarone Glucuronide (3-Hydroxy_MDEA_Glc) (M15) [cytosol] + proton [cytosol]

60. beta-glucuronidase reaction product export 3-Hydroxy N-Desethylamiodarone (3-Hydroxy_MDEA) (M8), periplasmatic
   3-Hydroxy N-Desethylamiodarone (3-Hydroxy_MDEA) (M8) [cytosol] => 3-Hydroxy N-Desethylamiodarone (3-Hydroxy_MDEA) (M8) [periplasm]

61. 3-Hydroxy N-Desethylamiodarone (3-Hydroxy_MDEA) (M8) diffusion extracellular to periplasm
   3-Hydroxy N-Desethylamiodarone (3-Hydroxy_MDEA) (M8) [extracellular space] <=> 3-Hydroxy N-Desethylamiodarone (3-Hydroxy_MDEA) (M8) [periplasm]

62. 3-Hydroxymorphinan O-Glucuronide diffusion extracellular to periplasm
   3-Hydroxymorphinan O-Glucuronide [extracellular space] <=> 3-Hydroxymorphinan O-Glucuronide [periplasm]

63. Glucuronate transport in via proton symport 3-Hydroxymorphinan O-Glucuronide, periplasmatic
   3-Hydroxymorphinan O-Glucuronide [periplasm] + proton [periplasm] => 3-Hydroxymorphinan O-Glucuronide [cytosol] + proton [cytosol]

64. beta-glucuronidase reaction product export 3-Hydroxymorphinan, periplasmatic
   3-Hydroxymorphinan [cytosol] => 3-Hydroxymorphinan [periplasm]

65. 3-Hydroxymorphinan diffusion extracellular to periplasm
   3-Hydroxymorphinan [extracellular space] <=> 3-Hydroxymorphinan [periplasm]

66. 4-Aminobutanoate diffusion extracellular to periplasm
   4-Aminobutanoate [extracellular space] <=> 4-Aminobutanoate [periplasm]

67. 4-aminobutyrate reversible transport in via proton symport, irreversible, periplasmatic
   4-Aminobutanoate [periplasm] + proton [periplasm] => 4-Aminobutanoate [cytosol] + proton [cytosol]

68. 4-aminobutyrate/glutamate antiport, periplasmatic
   4-Aminobutanoate [cytosol] + L-glutamate [periplasm] <=> 4-Aminobutanoate [periplasm] + L-glutamate [cytosol]

69. 4-Aminobenzoate diffusion extracellular to periplasm
   4-Aminobenzoate [extracellular space] <=> 4-Aminobenzoate [periplasm]

70. 4-aminobenzoic acid transport via proton symport, periplasmatic
   4-Aminobenzoate [periplasm] + proton [periplasm] => 4-Aminobenzoate [cytosol] + proton [cytosol]

71. 4-Dehydroxytempol 1-O-Glucuronide diffusion extracellular to periplasm
   4-Dehydroxytempol 1-O-Glucuronide [extracellular space] <=> 4-Dehydroxytempol 1-O-Glucuronide [periplasm]

72. Glucuronate transport in via proton symport 4-Dehydroxytempol 1-O-Glucuronide, periplasmatic
   4-Dehydroxytempol 1-O-Glucuronide [periplasm] + proton [periplasm] => 4-Dehydroxytempol 1-O-Glucuronide [cytosol] + proton [cytosol]

73. beta-glucuronidase reaction product export 4-Dehydroxytempol, periplasmatic
   4-Dehydroxytempol [cytosol] => 4-Dehydroxytempol [periplasm]

74. 4-Dehydroxytempol diffusion extracellular to periplasm
   4-Dehydroxytempol [extracellular space] <=> 4-Dehydroxytempol [periplasm]

75. 4-OH-midazolam-glucuronide diffusion extracellular to periplasm
   4-OH-midazolam-glucuronide [extracellular space] <=> 4-OH-midazolam-glucuronide [periplasm]

76. Glucuronate transport in via proton symport 4-OH-midazolam-glucuronide, periplasmatic
   4-OH-midazolam-glucuronide [periplasm] + proton [periplasm] => 4-OH-midazolam-glucuronide [cytosol] + proton [cytosol]

77. beta-glucuronidase reaction product export 4-OH-midazolam, periplasmatic
   4-OH-midazolam [cytosol] => 4-OH-midazolam [periplasm]

78. 4-OH-midazolam diffusion extracellular to periplasm
   4-OH-midazolam [extracellular space] <=> 4-OH-midazolam [periplasm]

79. 4-Hydroxydiclofenac Glucuronide diffusion extracellular to periplasm
   4-Hydroxydiclofenac Glucuronide [extracellular space] <=> 4-Hydroxydiclofenac Glucuronide [periplasm]

80. Glucuronate transport in via proton symport 4-Hydroxydiclofenac Glucuronide, periplasmatic
   4-Hydroxydiclofenac Glucuronide [periplasm] + proton [periplasm] => 4-Hydroxydiclofenac Glucuronide [cytosol] + proton [cytosol]

81. beta-glucuronidase reaction product export 4-Hydroxydiclofenac, periplasmatic
   4-Hydroxydiclofenac [cytosol] => 4-Hydroxydiclofenac [periplasm]

82. 4-Hydroxydiclofenac diffusion extracellular to periplasm
   4-Hydroxydiclofenac [extracellular space] <=> 4-Hydroxydiclofenac [periplasm]

83. 4-Hydroxybenzyl Ketoprofen Glucuronide diffusion extracellular to periplasm
   4-Hydroxybenzyl Ketoprofen Glucuronide [extracellular space] <=> 4-Hydroxybenzyl Ketoprofen Glucuronide [periplasm]

84. Glucuronate transport in via proton symport 4-Hydroxybenzyl Ketoprofen Glucuronide, periplasmatic
   4-Hydroxybenzyl Ketoprofen Glucuronide [periplasm] + proton [periplasm] => 4-Hydroxybenzyl Ketoprofen Glucuronide [cytosol] + proton [cytosol]

85. beta-glucuronidase reaction product export 4-Hydroxybenzyl Ketoprofen, periplasmatic
   4-Hydroxybenzyl Ketoprofen [cytosol] => 4-Hydroxybenzyl Ketoprofen [periplasm]

86. 4-Hydroxybenzyl Ketoprofen diffusion extracellular to periplasm
   4-Hydroxybenzyl Ketoprofen [extracellular space] <=> 4-Hydroxybenzyl Ketoprofen [periplasm]

87. 4-Hydroxy Levamisole Glucuronide diffusion extracellular to periplasm
   4-Hydroxy Levamisole Glucuronide [extracellular space] <=> 4-Hydroxy Levamisole Glucuronide [periplasm]

88. Glucuronate transport in via proton symport 4-Hydroxy Levamisole Glucuronide, periplasmatic
   4-Hydroxy Levamisole Glucuronide [periplasm] + proton [periplasm] => 4-Hydroxy Levamisole Glucuronide [cytosol] + proton [cytosol]

89. beta-glucuronidase reaction product export 4-Hydroxy Levamisole (M1), periplasmatic
   4-Hydroxy Levamisole (M1) [cytosol] => 4-Hydroxy Levamisole (M1) [periplasm]

90. 4-Hydroxy Levamisole (M1) diffusion extracellular to periplasm
   4-Hydroxy Levamisole (M1) [extracellular space] <=> 4-Hydroxy Levamisole (M1) [periplasm]

91. 4-Hydroxymethamphetamine Glucuronide diffusion extracellular to periplasm
   4-Hydroxymethamphetamine Glucuronide [extracellular space] <=> 4-Hydroxymethamphetamine Glucuronide [periplasm]

92. Glucuronate transport in via proton symport 4-Hydroxymethamphetamine Glucuronide, periplasmatic
   4-Hydroxymethamphetamine Glucuronide [periplasm] + proton [periplasm] => 4-Hydroxymethamphetamine Glucuronide [cytosol] + proton [cytosol]

93. beta-glucuronidase reaction product export 4-Hydroxymethamphetamine, periplasmatic
   4-Hydroxymethamphetamine [cytosol] => 4-Hydroxymethamphetamine [periplasm]

94. 4-Hydroxymethamphetamine diffusion extracellular to periplasm
   4-Hydroxymethamphetamine [extracellular space] <=> 4-Hydroxymethamphetamine [periplasm]

95. 4-Hydroxypropranolol Glucuronide diffusion extracellular to periplasm
   4-Hydroxypropranolol Glucuronide [extracellular space] <=> 4-Hydroxypropranolol Glucuronide [periplasm]

96. Glucuronate transport in via proton symport 4-Hydroxypropranolol Glucuronide, periplasmatic
   4-Hydroxypropranolol Glucuronide [periplasm] + proton [periplasm] => 4-Hydroxypropranolol Glucuronide [cytosol] + proton [cytosol]

97. beta-glucuronidase reaction product export 4-Hydroxypropanolol, periplasmatic
   4-Hydroxypropanolol [cytosol] => 4-Hydroxypropanolol [periplasm]

98. 4-Hydroxypropanolol diffusion extracellular to periplasm
   4-Hydroxypropanolol [extracellular space] <=> 4-Hydroxypropanolol [periplasm]

99. 4-Hydroxy Triazolam Glucuronide diffusion extracellular to periplasm
   4-Hydroxy Triazolam Glucuronide [extracellular space] <=> 4-Hydroxy Triazolam Glucuronide [periplasm]

100. Glucuronate transport in via proton symport 4-Hydroxy Triazolam Glucuronide, periplasmatic
   4-Hydroxy Triazolam Glucuronide [periplasm] + proton [periplasm] => 4-Hydroxy Triazolam Glucuronide [cytosol] + proton [cytosol]

101. beta-glucuronidase reaction product export 4-Hydroxytriazolam, periplasmatic
   4-Hydroxytriazolam [cytosol] => 4-Hydroxytriazolam [periplasm]

102. 4-Hydroxytriazolam diffusion extracellular to periplasm
   4-Hydroxytriazolam [extracellular space] <=> 4-Hydroxytriazolam [periplasm]

103. 4-Hydroxyvoriconazole Glucuronide diffusion extracellular to periplasm
   4-Hydroxyvoriconazole Glucuronide [extracellular space] <=> 4-Hydroxyvoriconazole Glucuronide [periplasm]

104. Glucuronate transport in via proton symport 4-Hydroxyvoriconazole Glucuronide, periplasmatic
   4-Hydroxyvoriconazole Glucuronide [periplasm] + proton [periplasm] => 4-Hydroxyvoriconazole Glucuronide [cytosol] + proton [cytosol]

105. beta-glucuronidase reaction product export 4-Hydroxyvoriconazole, periplasmatic
   4-Hydroxyvoriconazole [cytosol] => 4-Hydroxyvoriconazole [periplasm]

106. 4-Hydroxyvoriconazole diffusion extracellular to periplasm
   4-Hydroxyvoriconazole [extracellular space] <=> 4-Hydroxyvoriconazole [periplasm]

107. 5-aminosalicylic acid (Mesalamine) diffusion extracellular to periplasm
   5-Aminosalicylic Acid (Mesalamine) [extracellular space] <=> 5-Aminosalicylic Acid (Mesalamine) [periplasm]

108. 5-aminosalicylic acid permease, periplasmatic
   5-Aminosalicylic Acid (Mesalamine) [periplasm] <=> 5-Aminosalicylic Acid (Mesalamine) [cytosol]

109. 5-Fluorouracil diffusion extracellular to periplasm
   5-Fluorouracil [extracellular space] <=> 5-Fluorouracil [periplasm]

110. 5-Fluorouracil transport via Faciliated Diffusion, periplasmatic
   5-Fluorouracil [periplasm] <=> 5-Fluorouracil [cytosol]

111. 5-Methyltetrahydrofolate diffusion extracellular to periplasm
   5-Methyltetrahydrofolate [extracellular space] <=> 5-Methyltetrahydrofolate [periplasm]

112. 5-hydroxy-fluvastatin-glucuronide diffusion extracellular to periplasm
   5-hydroxy-fluvastatin-glucuronide [extracellular space] <=> 5-hydroxy-fluvastatin-glucuronide [periplasm]

113. Glucuronate transport in via proton symport 5-hydroxy-fluvastatin-glucuronide, periplasmatic
   5-hydroxy-fluvastatin-glucuronide [periplasm] + proton [periplasm] => 5-hydroxy-fluvastatin-glucuronide [cytosol] + proton [cytosol]

114. beta-glucuronidase reaction product export 5-hydroxy-fluvastatin, periplasmatic
   5-hydroxy-fluvastatin [cytosol] => 5-hydroxy-fluvastatin [periplasm]

115. 5-hydroxy-fluvastatin diffusion extracellular to periplasm
   5-hydroxy-fluvastatin [extracellular space] <=> 5-hydroxy-fluvastatin [periplasm]

116. 5-Hydroxy-Sulfapyridine-O-Glucuronide diffusion extracellular to periplasm
   5-Hydroxy-Sulfapyridine-O-Glucuronide [extracellular space] <=> 5-Hydroxy-Sulfapyridine-O-Glucuronide [periplasm]

117. Glucuronate transport in via proton symport 5-Hydroxy-Sulfapyridine-O-Glucuronide, periplasmatic
   5-Hydroxy-Sulfapyridine-O-Glucuronide [periplasm] + proton [periplasm] => 5-Hydroxy-Sulfapyridine-O-Glucuronide [cytosol] + proton [cytosol]

118. beta-glucuronidase reaction product export 5-Hydroxy-Sulfapyridine, periplasmatic
   5-Hydroxy-Sulfapyridine [cytosol] => 5-Hydroxy-Sulfapyridine [periplasm]

119. 5-Hydroxy-Sulfapyridine diffusion extracellular to periplasm
   5-Hydroxy-Sulfapyridine [extracellular space] <=> 5-Hydroxy-Sulfapyridine [periplasm]

120. 6-beta-OH-gliclazide-glucuronide diffusion extracellular to periplasm
   6-beta-OH-gliclazide-glucuronide [extracellular space] <=> 6-beta-OH-gliclazide-glucuronide [periplasm]

121. Glucuronate transport in via proton symport 6-beta-OH-gliclazide-glucuronide, periplasmatic
   6-beta-OH-gliclazide-glucuronide [periplasm] + proton [periplasm] => 6-beta-OH-gliclazide-glucuronide [cytosol] + proton [cytosol]

122. beta-glucuronidase reaction product export 6-beta-OH-gliclazide, periplasmatic
   6-beta-OH-gliclazide [cytosol] => 6-beta-OH-gliclazide [periplasm]

123. 6-beta-OH-gliclazide diffusion extracellular to periplasm
   6-beta-OH-gliclazide [extracellular space] <=> 6-beta-OH-gliclazide [periplasm]

124. 6-hydroxy-fluvastatin-glucuronide diffusion extracellular to periplasm
   6-hydroxy-fluvastatin-glucuronide [extracellular space] <=> 6-hydroxy-fluvastatin-glucuronide [periplasm]

125. Glucuronate transport in via proton symport 6-hydroxy-fluvastatin-glucuronide, periplasmatic
   6-hydroxy-fluvastatin-glucuronide [periplasm] + proton [periplasm] => 6-hydroxy-fluvastatin-glucuronide [cytosol] + proton [cytosol]

126. beta-glucuronidase reaction product export 6-hydroxy-fluvastatin, periplasmatic
   6-hydroxy-fluvastatin [cytosol] => 6-hydroxy-fluvastatin [periplasm]

127. 6-hydroxy-fluvastatin diffusion extracellular to periplasm
   6-hydroxy-fluvastatin [extracellular space] <=> 6-hydroxy-fluvastatin [periplasm]

128. 7-Aminoclonazepam diffusion extracellular to periplasm
   7-Aminoclonazepam [extracellular space] <=> 7-Aminoclonazepam [periplasm]

129. 7-beta-OH-gliclazide-glucuronide diffusion extracellular to periplasm
   7-beta-OH-gliclazide-glucuronide [extracellular space] <=> 7-beta-OH-gliclazide-glucuronide [periplasm]

130. Glucuronate transport in via proton symport (in),7-beta-OH-gliclazide-glucuronide, periplasmatic
   7-beta-OH-gliclazide-glucuronide [periplasm] + proton [periplasm] => 7-beta-OH-gliclazide-glucuronide [cytosol] + proton [cytosol]

131. beta-glucuronidase reaction product export,7-beta-OH-gliclazide, periplasmatic
   7-beta-OH-gliclazide [cytosol] => 7-beta-OH-gliclazide [periplasm]

132. 7-beta-OH-gliclazide diffusion extracellular to periplasm
   7-beta-OH-gliclazide [extracellular space] <=> 7-beta-OH-gliclazide [periplasm]

133. 7-Dehydrochenodeoxycholate diffusion extracellular to periplasm
   7-Dehydrochenodeoxycholate [extracellular space] <=> 7-Dehydrochenodeoxycholate [periplasm]

134. 3alpha,12alpha-Dihydroxy-7-oxo-5beta-cholanate diffusion extracellular to periplasm
   3alpha,12alpha-Dihydroxy-7-oxo-5beta-cholanate [extracellular space] <=> 3alpha,12alpha-Dihydroxy-7-oxo-5beta-cholanate [periplasm]

135. Bile acid transport, 7-Dehydrocholate, periplasmatic
   3alpha,12alpha-Dihydroxy-7-oxo-5beta-cholanate [periplasm] + proton [periplasm] <=> 3alpha,12alpha-Dihydroxy-7-oxo-5beta-cholanate [cytosol] + proton [cytosol]

136. 7-hydroxy-Efavirenz Glucuronide diffusion extracellular to periplasm
   7-hydroxy-Efavirenz Glucuronide [extracellular space] <=> 7-hydroxy-Efavirenz Glucuronide [periplasm]

137. Glucuronate transport in via proton symport 7-hydroxy-Efavirenz Glucuronide, periplasmatic
   7-hydroxy-Efavirenz Glucuronide [periplasm] + proton [periplasm] => 7-hydroxy-Efavirenz Glucuronide [cytosol] + proton [cytosol]

138. beta-glucuronidase reaction product export 7-hydroxy-Efavirenz, periplasmatic
   7-hydroxy-Efavirenz [cytosol] => 7-hydroxy-Efavirenz [periplasm]

139. 7-hydroxy-Efavirenz diffusion extracellular to periplasm
   7-hydroxy-Efavirenz [extracellular space] <=> 7-hydroxy-Efavirenz [periplasm]

140. 8,14-Dihydroxyefavirenz Glucuronide diffusion extracellular to periplasm
   8,14-Dihydroxyefavirenz Glucuronide [extracellular space] <=> 8,14-Dihydroxyefavirenz Glucuronide [periplasm]

141. Glucuronate transport in via proton symport 8 14-Dihydroxyefavirenz Glucuronide, periplasmatic
   8,14-Dihydroxyefavirenz Glucuronide [periplasm] + proton [periplasm] => 8,14-Dihydroxyefavirenz Glucuronide [cytosol] + proton [cytosol]

142. beta-glucuronidase reaction product export 8 14-Dihydroxyefavirenz, periplasmatic
   8,14-Dihydroxyefavirenz [cytosol] => 8,14-Dihydroxyefavirenz [periplasm]

143. 8,14-Dihydroxyefavirenz diffusion extracellular to periplasm
   8,14-Dihydroxyefavirenz [extracellular space] <=> 8,14-Dihydroxyefavirenz [periplasm]

144. 8-hydroxy-Efavirenz Glucuronide diffusion extracellular to periplasm
   8-hydroxy-Efavirenz Glucuronide [extracellular space] <=> 8-hydroxy-Efavirenz Glucuronide [periplasm]

145. Glucuronate transport in via proton symport 8-hydroxy-Efavirenz Glucuronide, periplasmatic
   8-hydroxy-Efavirenz Glucuronide [periplasm] + proton [periplasm] => 8-hydroxy-Efavirenz Glucuronide [cytosol] + proton [cytosol]

146. beta-glucuronidase reaction product export 8-hydroxy-Efavirenz, periplasmatic
   8-hydroxy-Efavirenz [cytosol] => 8-hydroxy-Efavirenz [periplasm]

147. 8-hydroxy-Efavirenz diffusion extracellular to periplasm
   8-hydroxy-Efavirenz [extracellular space] <=> 8-hydroxy-Efavirenz [periplasm]

148. N-Acetyl-5-Aminosalicylic Acid permease, periplasmatic
   N-Acetyl-5-Aminosalicylic Acid [cytosol] <=> N-Acetyl-5-Aminosalicylic Acid [periplasm]

149. N-Acetyl-5-Aminosalicylic Acid diffusion extracellular to periplasm
   N-Acetyl-5-Aminosalicylic Acid [extracellular space] <=> N-Acetyl-5-Aminosalicylic Acid [periplasm]

150. acetoacetate diffusion extracellular to periplasm
   Acetoacetate [extracellular space] <=> Acetoacetate [periplasm]

151. Acetoacetate Transport via Proton Symport, periplasmatic
   Acetoacetate [periplasm] + proton [periplasm] <=> Acetoacetate [cytosol] + proton [cytosol]

152. acetaldehyde diffusion extracellular to periplasm
   Acetaldehyde [extracellular space] <=> Acetaldehyde [periplasm]

153. Acetaldehyde Reversible Transport, periplasmatic
   Acetaldehyde [periplasm] <=> Acetaldehyde [cytosol]

154. N-acetyl-D-glucosamine diffusion extracellular to periplasm
   N-acetyl-D-glucosamine [extracellular space] <=> N-acetyl-D-glucosamine [periplasm]

155. N-Acetyl-D-glucosamine transport via PEP:Pyr PTS, periplasmatic
   N-acetyl-D-glucosamine [periplasm] + Phosphoenolpyruvate [cytosol] => N-acetyl-D-glucosamine 6-phosphate(2-) [cytosol] + Pyruvate [cytosol]

156. N-Acetylisoniazid permease, periplasmatic
   N-Acetylisoniazid [cytosol] <=> N-Acetylisoniazid [periplasm]

157. N-Acetylisoniazid diffusion extracellular to periplasm
   N-Acetylisoniazid [extracellular space] <=> N-Acetylisoniazid [periplasm]

158. Acetaminophen glucuronide diffusion extracellular to periplasm
   Acetaminophen glucuronide [extracellular space] <=> Acetaminophen glucuronide [periplasm]

159. Glucuronate transport in via proton symport Acetaminophen glucuronide, periplasmatic
   Acetaminophen glucuronide [periplasm] + proton [periplasm] => Acetaminophen glucuronide [cytosol] + proton [cytosol]

160. Acetaminophen Glucuronide diffusion extracellular to periplasm
   Acetaminophen Glucuronide [extracellular space] <=> Acetaminophen Glucuronide [periplasm]

161. Glucuronate transport in via proton symport Acetaminophen Glucuronide, periplasmatic
   Acetaminophen Glucuronide [periplasm] + proton [periplasm] => Acetaminophen Glucuronide [cytosol] + proton [cytosol]

162. beta-glucuronidase reaction product export Acetaminophen, periplasmatic
   acetaminophen/ paracetamol [cytosol] => acetaminophen/ paracetamol [periplasm]

163. acetaminophen/ paracetamol diffusion extracellular to periplasm
   acetaminophen/ paracetamol [extracellular space] <=> acetaminophen/ paracetamol [periplasm]

164. Acetyl 4-Aminobenzoylglycine Glucuronide diffusion extracellular to periplasm
   Acetyl 4-Aminobenzoylglycine Glucuronide [extracellular space] <=> Acetyl 4-Aminobenzoylglycine Glucuronide [periplasm]

165. Glucuronate transport in via proton symport Acetyl 4-Aminobenzoylglycine Glucuronide, periplasmatic
   Acetyl 4-Aminobenzoylglycine Glucuronide [periplasm] + proton [periplasm] => Acetyl 4-Aminobenzoylglycine Glucuronide [cytosol] + proton [cytosol]

166. beta-glucuronidase reaction product export Acetyl 4-Aminobenzoylglycine, periplasmatic
   Acetyl 4-Aminobenzoylglycine [cytosol] => Acetyl 4-Aminobenzoylglycine [periplasm]

167. Acetyl 4-Aminobenzoylglycine diffusion extracellular to periplasm
   Acetyl 4-Aminobenzoylglycine [extracellular space] <=> Acetyl 4-Aminobenzoylglycine [periplasm]

168. acetate diffusion extracellular to periplasm
   Acetate [extracellular space] <=> Acetate [periplasm]

169. acetate transporter, periplasmatic
   Acetate [periplasm] <=> Acetate [cytosol]

170. Adenosine diffusion extracellular to periplasm
   Adenosine [extracellular space] <=> Adenosine [periplasm]

171. Adenosine Transport Cnt3, periplasmatic
   Adenosine [periplasm] + proton [periplasm] <=> Adenosine [cytosol] + proton [cytosol]

172. Adenosylcobalamin diffusion extracellular to periplasm
   Adenosylcobalamin [extracellular space] <=> Adenosylcobalamin [periplasm]

173. Adenosylcobalamin transport via ABC system, periplasmatic
   Adenosylcobalamin [periplasm] + ATP [cytosol] + Water [cytosol] => Adenosylcobalamin [cytosol] + ADP [cytosol] + proton [cytosol] + hydrogenphosphate [cytosol]

174. Release of B12 by SIMPle Diffusion, periplasmatic
   Adenosylcobalamin [cytosol] => Adenosylcobalamin [periplasm]

175. 2-Oxoglutarate diffusion extracellular to periplasm
   2-Oxoglutarate [extracellular space] <=> 2-Oxoglutarate [periplasm]

176. 2-oxoglutarate reversible transport via symport, periplasmatic
   2-Oxoglutarate [periplasm] + proton [periplasm] <=> 2-Oxoglutarate [cytosol] + proton [cytosol]

177. L-alanyl-L-aspartate diffusion extracellular to periplasm
   L-alanyl-L-aspartate [extracellular space] <=> L-alanyl-L-aspartate [periplasm]

178. L-alanyl-L-aspartate transport via ABC system, periplasmatic
   L-alanyl-L-aspartate [periplasm] + ATP [cytosol] + Water [cytosol] => ADP [cytosol] + L-alanyl-L-aspartate [cytosol] + proton [cytosol] + hydrogenphosphate [cytosol]

179. L-alanyl-L-glutamine diffusion extracellular to periplasm
   L-alanyl-L-glutamine [extracellular space] <=> L-alanyl-L-glutamine [periplasm]

Subsystem: Transport, periplasmatic